A KEGG organism pathway
Organism: Ehrlichia chaffeensis West Paces (Prokaryotes > Bacteria > Alphaproteobacteria > Ehrlichia)
The steps and any description are KEGG's general ones. This genome's genes are matched to them by orthology.

Reaction sequence 1:
(1) L-Aspartate => 4-Phospho-L-aspartate. ATP + L-Aspartate <=> ADP + 4-Phospho-L-aspartate (R00480, EC 2.7.2.4). Catalysed by aspartate kinase: ECHWP_0159.
(2) 4-Phospho-L-aspartate => L-Aspartate 4-semialdehyde. L-Aspartate 4-semialdehyde + Orthophosphate + NADP+ <=> 4-Phospho-L-aspartate + NADPH + H+ (R02291, EC 1.2.1.11). Catalysed by aspartate-semialdehyde dehydrogenase: asd (ECHWP_0016).
(3) L-Aspartate 4-semialdehyde => (2S,4S)-4-Hydroxy-2,3,4,5-tetrahydrodipicolinate. L-Aspartate 4-semialdehyde + Pyruvate <=> (2S,4S)-4-Hydroxy-2,3,4,5-tetrahydrodipicolinate + H2O (R10147, EC 4.3.3.7). Catalysed by 4-hydroxy-tetrahydrodipicolinate synthase: dapA (ECHWP_0730).
(4) (2S,4S)-4-Hydroxy-2,3,4,5-tetrahydrodipicolinate => 2,3,4,5-Tetrahydrodipicolinate. 2,3,4,5-Tetrahydrodipicolinate + NAD+ + H2O <=> (2S,4S)-4-Hydroxy-2,3,4,5-tetrahydrodipicolinate + NADH + H+ (R04198, EC 1.17.1.8). Catalysed by 4-hydroxy-tetrahydrodipicolinate reductase: dapB (ECHWP_0375). Alternatively: 2,3,4,5-Tetrahydrodipicolinate + NADP+ + H2O <=> (2S,4S)-4-Hydroxy-2,3,4,5-tetrahydrodipicolinate + NADPH + H+ (R04199, EC 1.17.1.8). Catalysed by 4-hydroxy-tetrahydrodipicolinate reductase: dapB.
(5) 2,3,4,5-Tetrahydrodipicolinate => N-Succinyl-2-L-amino-6-oxoheptanedioate. Succinyl-CoA + 2,3,4,5-Tetrahydrodipicolinate + H2O <=> CoA + N-Succinyl-2-L-amino-6-oxoheptanedioate (R04365, EC 2.3.1.117). Catalysed by 2,3,4,5-tetrahydropyridine-2,6-dicarboxylate N-succinyltransferase: dapD (ECHWP_0995).
(6) N-Succinyl-2-L-amino-6-oxoheptanedioate <=> N-Succinyl-LL-2,6-diaminoheptanedioate. N-Succinyl-LL-2,6-diaminoheptanedioate + 2-Oxoglutarate <=> N-Succinyl-2-L-amino-6-oxoheptanedioate + L-Glutamate (R04475, EC 2.6.1.17). Catalysed by acetylornithine/N-succinyldiaminopimelate aminotransferase: argD (ECHWP_0780).
(7) N-Succinyl-LL-2,6-diaminoheptanedioate => LL-2,6-Diaminoheptanedioate. N-Succinyl-LL-2,6-diaminoheptanedioate + H2O <=> Succinate + LL-2,6-Diaminoheptanedioate (R02734, EC 3.5.1.18). Catalysed by succinyl-diaminopimelate desuccinylase: dapE (ECHWP_0923).
(8) LL-2,6-Diaminoheptanedioate <=> meso-2,6-Diaminoheptanedioate (R02735, EC 5.1.1.7). Catalysed by diaminopimelate epimerase: dapF (ECHWP_1002).
(9) meso-2,6-Diaminoheptanedioate => L-Lysine. meso-2,6-Diaminoheptanedioate <=> L-Lysine + CO2 (R00451, EC 4.1.1.20). Catalysed by diaminopimelate decarboxylase: lysA (ECHWP_0417).

The pathway described above: Lysine biosynthesis - Ehrlichia chaffeensis West Paces
KEGG pathway echp00300
Class: Metabolism > Amino acid metabolism

Modules complete in this genome:
* Lysine biosynthesis, succinyl-DAP pathway, aspartate => lysine (M00016)
